Two-component system - Aeromonas veronii TH0426
KEGG pathway avo02020
Organism: Aeromonas veronii TH0426 (Prokaryotes > Bacteria > other Gammaproteobacteria > Aeromonas)
Projected from a reference pathway through KEGG orthologs, so not all of it need apply to this organism.
Class: Environmental Information Processing > Signal transduction

Interactions and regulation (reference wiring, genes placed by orthology):
Key: -> activation, -| inhibition, => induced expression, =| repressed expression, --- binding, -+- dissociation, ..> indirect effect, -/- lost interaction, ... state change.
Orthophosphate is linked to phoR (relation type not given)
phoR -> AMS64_17535 [phoB] (phosphorylation)
AMS64_17535 [phoB] => AMS64_15315 [ALP]/AMS64_15320 [ALP]
Nitrate/Nitrite is linked to AMS64_13515 [narQ] (relation type not given)
AMS64_13515 [narQ] -> AMS64_13520 [narP] (phosphorylation)
Magnesium cation is linked to AMS64_17035 [phoQ] (relation type not given)
AMS64_17035 [phoQ] -> AMS64_17030 [phoP] (phosphorylation)
Polymyxin B is linked to AMS64_17035 [phoQ] (relation type not given)
Potassium cation is linked to AMS64_01945 [envZ] (relation type not given)
AMS64_01945 [envZ] -> ompR (phosphorylation)
D-Glucose 6-phosphate is linked to AMS64_15350 [uhpC] (relation type not given)
AMS64_15350 [uhpC] -> AMS64_15345 [uhpB]
AMS64_15345 [uhpB] -> AMS64_15340 [uhpA] (phosphorylation)
AMS64_15340 [uhpA] => uhpT
AMS64_01265 [cpxA] -> AMS64_01270 [cpxR] (phosphorylation)
AMS64_00585 [creC] -> AMS64_00590 [creB] (phosphorylation)
D-Glucose is linked to AMS64_17000 [rcsF] (relation type not given)
AMS64_03590 [csrA] => AMS64_04945 [barA]
AMS64_04945 [barA] -> sirA (phosphorylation)
Trimethylamine N-oxide is linked to AMS64_18940 [torS] (relation type not given)
AMS64_18940 [torS] -> AMS64_18955 [torR] (phosphorylation)
AMS64_18955 [torR] => AMS64_21850 [torC]/AMS64_18960 [torC]; AMS64_18965 [torA]; AMS64_18970 [torD]
L-Noradrenaline/L-Adrenaline -> AMS64_06410 [qseC]
AMS64_06410 [qseC] -> AMS64_06415 [qseB] (phosphorylation)
AMS64_06415 [qseB] => AMS64_15095 [fliC] group (AMS64_15095 [fliC], AMS64_15100 [fliC], AMS64_15105 [fliC], AMS64_03150 [fliC]); AMS64_07375 [fliA]/AMS64_03180 [fliA]; motC group (motC, AMS64_14460 [motA], AMS64_18845 [motA], AMS64_03185 [motA])
Potassium cation -> AMS64_00355 [kdpD]
AMS64_00355 [kdpD] -> AMS64_00360 [kdpE] (phosphorylation)
AMS64_00360 [kdpE] => AMS64_00340 [kdpA]; AMS64_00345 [kdpB]; AMS64_00350 [kdpC]
Ubiquinone/Menaquinone/2-Demethylmenaquinone -| AMS64_19500 [arcB]
AMS64_19500 [arcB] -> AMS64_16975 [arcA] (phosphorylation)
AMS64_11915 [tctE] -> AMS64_11920 [tctD] (phosphorylation)
AMS64_11920 [tctD] => AMS64_11935 [tctA]; AMS64_11930 [tctB]; AMS64_11925 [tctC]
AMS64_18050 [glnD] -> AMS64_20135 [glnB]
AMS64_20135 [glnB] -> glnL
glnL -> glnG (phosphorylation)
glnG => glnA/AMS64_01685 [glnA]
Nitrogen is linked to glnL (relation type not given)
AMS64_02825 [rpoN] => AMS64_03325 [pilA]
L-Noradrenaline/L-Adrenaline is linked to AMS64_06410 [qseC] (relation type not given)
AMS64_06410 [qseC] -> AMS64_21910 [glrK] (indirect effect)
AMS64_21910 [glrK] -> the complex of AMS64_21900 [glrR] + AMS64_02825 [rpoN] (phosphorylation)
the complex of AMS64_07390 [cheA]/AMS64_18715 [cheA] + AMS64_04710 [aer] group (AMS64_04710 [aer], AMS64_04330 [aer], AMS64_14870 [aer], AMS64_06990 [aer], AMS64_06100 [mcp], AMS64_06555 [mcp], AMS64_07230 [mcp], AMS64_08395 [mcp], AMS64_09175 [mcp], AMS64_11010 [mcp], AMS64_01620 [mcp], AMS64_01770 [mcp], AMS64_03370 [mcp], AMS64_04665 [mcp], AMS64_05340 [mcp], AMS64_06510 [mcp], AMS64_07085 [mcp], AMS64_16230 [mcp], AMS64_16335 [mcp], AMS64_20910 [mcp], AMS64_12430 [mcp], AMS64_12870 [mcp], AMS64_13275 [mcp], AMS64_13305 [mcp], AMS64_22200 [mcp], AMS64_13380 [mcp], AMS64_13385 [mcp], AMS64_18180 [mcp], AMS64_22460 [mcp], AMS64_18700 [mcp], AMS64_18720 [mcp], AMS64_18730 [mcp], AMS64_19195 [mcp], AMS64_19485 [mcp], AMS64_15195 [mcp], AMS64_15225 [mcp], AMS64_20625 [mcp]) + AMS64_07415 [cheW]/AMS64_07420 [cheW]/AMS64_18725 [cheW] -> AMS64_07380 [cheY]/AMS64_18705 [cheY]; AMS64_07395 [cheB]/AMS64_18745 [cheB]; AMS64_03840 [cheV] group (AMS64_03840 [cheV], AMS64_05715 [cheV], AMS64_15815 [cheV], AMS64_05980 [cheV]) (phosphorylation)
AMS64_07395 [cheB]/AMS64_18745 [cheB] -| AMS64_04710 [aer] group (demethylation)
AMS64_18735 [cheR]/AMS64_15810 [cheR] -> AMS64_04710 [aer] group (methylation)
AMS64_15725 [flrA] => AMS64_15720 [flrB]
AMS64_15720 [flrB] -> AMS64_15715 [flrC]/AMS64_03035 [flrC] (phosphorylation)
AMS64_02825 [rpoN] => AMS64_15720 [flrB]
AMS64_15825 [flgM]/AMS64_03075 [flgM] -| AMS64_07375 [fliA]/AMS64_03180 [fliA]

Genes:
phoR (AMS64_17530): phosphate regulon sensor protein [K07636; EC 2.7.13.3]
AMS64_17535: transcriptional regulator PhoB [K07657]
AMS64_15315: alkaline phosphatase [K01077; EC 3.1.3.1]
AMS64_15320: alkaline phosphatase [K01077; EC 3.1.3.1]
AMS64_17525: phosphate-binding protein [K02040]
AMS64_17035: histidine kinase [K07637; EC 2.7.13.3]
AMS64_17030: transcriptional regulator [K07660]
AMS64_01945: histidine kinase [K07638; EC 2.7.13.3]
ompR (AMS64_01940): osmolarity response regulator [K07659]
AMS64_01265: histidine kinase [K07640; EC 2.7.13.3]
AMS64_01270: transcriptional regulator [K07662]
AMS64_11225: histidine kinase [K07639; EC 2.7.13.3]
AMS64_00585: histidine kinase [K07641; EC 2.7.13.3]
AMS64_00590: transcriptional regulator [K07663]
AMS64_13055: secretion protein HlyD [K07810]
AMS64_13045: copper transporter [K07798]
AMS64_13050: cation transporter [K07787]
AMS64_06410: histidine kinase [K07645; EC 2.7.13.3]
AMS64_06415: XRE family transcriptional regulator [K07666]
AMS64_15095: flagellin [K02406]
AMS64_15100: flagellin [K02406]
AMS64_15105: flagellin [K02406]
AMS64_03150: Lateral flagellin [K02406]
AMS64_07375: RNA polymerase subunit sigma-70 [K02405]
AMS64_03180: flagellar biosynthesis sigma factor [K02405]
motC (AMS64_07400): flagellar motor protein [K02556]
AMS64_14460: chemotaxis protein MotA [K02556]
AMS64_18845: flagellar motor protein PomA [K02556]
AMS64_03185: chemotaxis protein [K02556]
AMS64_00355: histidine kinase [K07646; EC 2.7.13.3]
AMS64_00360: transcriptional regulator [K07667]
AMS64_00340: ATPase [K01546]
AMS64_00345: potassium-transporting ATPase subunit B [K01547; EC 7.2.2.6]
AMS64_00350: ATPase [K01548]
AMS64_18940: TMAO reductase [K07647; EC 2.7.13.3]
AMS64_18955: transcriptional regulator [K07772]
AMS64_21850: cytochrome C [K03532]
AMS64_18960: trimethylamine N-oxide reductase cytochrome c-type subunit [K03532]
AMS64_18965: trimethylamine N-oxide reductase I catalytic subunit [K07811; EC 1.7.2.3]
AMS64_18970: molecular chaperone TorD [K03533]
AMS64_19500: ATPase [K07648; EC 2.7.13.3]
AMS64_16975: TorR family transcriptional regulator [K07773]
AMS64_11915: histidine kinase [K07649; EC 2.7.13.3]
AMS64_11920: transcriptional regulator [K07774]
AMS64_11935: tripartite tricarboxylate transporter TctA [K07793]
AMS64_11930: hypothetical protein [K07794]
AMS64_11925: tricarboxylic transporter [K07795]
dnaA (AMS64_00430): chromosomal replication initiation protein [K02313]
AMS64_11235: hypothetical protein [K14205; EC 2.3.2.3]
AMS64_16285: C4-dicarboxylate transporter [K07792]
AMS64_17425: malate dehydrogenase [K00027; EC 1.1.1.38]
AMS64_17575: malate dehydrogenase [K00027; EC 1.1.1.38]
AMS64_07200: malate dehydrogenase [K00027; EC 1.1.1.38]
AMS64_17580: citrate:sodium symporter [K11616]
AMS64_13515: histidine kinase [K07674; EC 2.7.13.3]
AMS64_13520: nitrate/nitrite response regulator [K07685]
AMS64_06505: fumarate reductase [K00244; EC 1.3.5.1]
AMS64_06500: fumarate reductase [K00245; EC 1.3.5.1]
AMS64_06495: fumarate reductase [K00246]
AMS64_06490: fumarate reductase [K00247]
AMS64_15350: MFS transporter [K07783]
AMS64_15345: histidine kinase [K07675; EC 2.7.13.3]
AMS64_15340: transcriptional regulator [K07686]
uhpT (AMS64_07615): antiporter [K07784]
AMS64_17000: exopolysaccharide biosynthesis protein [K06080]
AMS64_04945: histidine kinase [K07678; EC 2.7.13.3]
sirA (AMS64_12335): response regulator [K07689]
AMS64_03590: carbon storage regulator [K03563]
AMS64_13650: histidine kinase [K07679; EC 2.7.13.3]
AMS64_09345: histidine kinase [K07679; EC 2.7.13.3]
AMS64_18050: protein-PII uridylyltransferase [K00990; EC 2.7.7.59]
AMS64_20135: transcriptional regulator [K04751]
glnL (AMS64_22385): nitrogen regulation protein NR(II) [K07708; EC 2.7.13.3]
glnG (AMS64_22390): nitrogen regulation protein NR(I) [K07712]
AMS64_01685: glutamine synthetase [K01915; EC 6.3.1.2]
glnA (AMS64_22375): glutamine synthetase [K01915; EC 6.3.1.2]
AMS64_10065: acetyl-CoA acetyltransferase [K00626; EC 2.3.1.9]
AMS64_06845: C4-dicarboxylate transporter [K11103]
AMS64_02825: RNA polymerase factor sigma-54 [K03092]
AMS64_03325: hypothetical protein [K02650]
AMS64_21910: histidine kinase [K07711; EC 2.7.13.3]
AMS64_21900: response regulator GlrR [K07715]
AMS64_10380: hydrogenase 2 small subunit [K06282; EC 1.12.99.6]
AMS64_10365: hydrogenase 2 large subunit [K06281; EC 1.12.99.6]
AMS64_18735: SAM-dependent methyltransferase [K00575; EC 2.1.1.80]
AMS64_15810: chemotaxis protein CheR [K00575; EC 2.1.1.80]
AMS64_06100: chemotaxis protein [K03406]
AMS64_06555: chemotaxis protein [K03406]
AMS64_07230: chemotaxis protein [K03406]
AMS64_08395: chemotaxis protein [K03406]
AMS64_09175: chemotaxis protein [K03406]
AMS64_11010: chemotaxis protein [K03406]
AMS64_01620: chemotaxis protein [K03406]
AMS64_01770: chemotaxis protein [K03406]
AMS64_03370: chemotaxis protein [K03406]
AMS64_04665: chemotaxis protein [K03406]
AMS64_05340: chemotaxis protein [K03406]
AMS64_06510: chemotaxis protein [K03406]
AMS64_07085: chemotaxis protein [K03406]
AMS64_16230: chemotaxis protein [K03406]
AMS64_16335: chemotaxis protein [K03406]
AMS64_20910: chemotaxis protein [K03406]
AMS64_12430: histidine kinase [K03406]
AMS64_12870: chemotaxis protein [K03406]
AMS64_13275: hypothetical protein [K03406]
AMS64_13305: chemotaxis protein [K03406]
AMS64_22200: chemotaxis protein [K03406]
AMS64_13380: chemotaxis protein [K03406]
AMS64_13385: chemotaxis protein [K03406]
AMS64_18180: chemotaxis protein [K03406]
AMS64_22460: chemotaxis protein [K03406]
AMS64_18700: chemotaxis protein [K03406]
AMS64_18720: chemotaxis protein [K03406]
AMS64_18730: chemotaxis protein [K03406]
AMS64_19195: chemotaxis protein [K03406]
AMS64_19485: chemotaxis protein [K03406]
AMS64_15195: chemotaxis protein [K03406]
AMS64_15225: chemotaxis protein [K03406]
AMS64_20625: chemotaxis protein [K03406]
AMS64_04710: chemotaxis protein [K03776]
AMS64_04330: chemotaxis protein [K03776]
AMS64_14870: aerotaxis receptor Aer [K03776]
AMS64_06990: aerotaxis receptor Aer [K03776]
AMS64_07415: chemotaxis protein CheW [K03408]
AMS64_07420: chemotaxis protein CheW [K03408]
AMS64_18725: chemotaxis protein CheW [K03408]
AMS64_07390: chemotaxis protein CheA [K03407; EC 2.7.13.3]
AMS64_18715: chemotaxis protein CheA [K03407; EC 2.7.13.3]
AMS64_07380: histidine kinase [K03413]
AMS64_18705: chemotaxis protein CheY [K03413]
AMS64_07395: chemotaxis protein CheY [K03412; EC 3.1.1.61, 3.5.1.44]
AMS64_18745: chemotaxis protein CheY [K03412; EC 3.1.1.61, 3.5.1.44]
AMS64_03840: chemotaxis protein CheV [K03415]
AMS64_05715: chemotaxis protein CheW [K03415]
AMS64_15815: chemotaxis protein CheW [K03415]
AMS64_05980: chemotaxis protein CheW [K03415]
AMS64_04895: TetR family transcriptional regulator [K10913]
AMS64_15725: Fis family transcriptional regulator [K10941]
AMS64_15720: histidine kinase [K10942; EC 2.7.13.3]
AMS64_15715: Fis family transcriptional regulator [K10943]
AMS64_03035: AAA family ATPase [K10943]
AMS64_05675: Crp/Fnr family transcriptional regulator [K10914]
AMS64_06025: glutaminase [K01425; EC 3.5.1.2]
AMS64_02925: ubiquinol-cytochrome C reductase [K00411; EC 7.1.1.8]
AMS64_02930: cytochrome B [K00412]
AMS64_02935: cytochrome C [K00413]
AMS64_09495: cytochrome C oxidase Cbb3 [K00404; EC 7.1.1.9]
AMS64_09490: peptidase S41 [K00405]
AMS64_09485: cytochrome oxidase [K00407]
AMS64_09480: cytochrome C oxidase Cbb3 [K00406]
AMS64_04465: cytochrome d terminal oxidase subunit 1 [K00425; EC 7.1.1.7]
AMS64_12515: cytochrome d terminal oxidase subunit 1 [K00425; EC 7.1.1.7]
AMS64_04470: cytochrome d ubiquinol oxidase subunit 2 [K00426; EC 7.1.1.7]
AMS64_12510: cytochrome d ubiquinol oxidase subunit 2 [K00426; EC 7.1.1.7]
AMS64_12505: toxin-antitoxin system, toxin component [K00424; EC 7.1.1.7]
tolC (AMS64_03985): outer membrane channel protein [K12340]
AMS64_10505: response regulator receiver protein [K20974; EC 2.7.13.3]
AMS64_13530: chemotaxis protein CheY [K20974; EC 2.7.13.3]
AMS64_15825: anti-sigma D factor [K02398]
AMS64_03075: flagellar biosynthesis protein FlgM [K02398]
